One subsystem of Model Exported from COBRA Toolbox (emilpaulitz/PCM), a genome-scale metabolic model of an organism or community that the file does not name: 4 reactions and 47 genes.

1. photosystem II, EC 1.10.3.9
   2 H2O, water [chloroplast] + 4 H+, proton [chloroplast] + 4 Photon [chloroplast] + 2 Plastoquinone-9 [chloroplast] => O2, oxygen [chloroplast] + 2 Plastoquinol-9 [chloroplast] + 4 H+, proton [thylakoidLumen]
   Genes: (psbA_GeneID:14412515_photosystem_II_protein_D1 and psbK_GeneID:14412389_photosystem_II_protein_K and psbI_GeneID:14412390_photosystem_II_protein_I and psbM_GeneID:14412404_PSII_M_protein and psbD_GeneID:14412409_photosystem_II_protein_D2 and psbC_GeneID:14412410_photosystem_II_44_kDa_protein and psbZ_GeneID:14412412_photosystem_II_protein_Z and psbJ_GeneID:14412437_photosystem_II_protein_J and psbL_GeneID:14412438_photosystem_II_protein_L and psbF_GeneID:14412439_photosystem_II_protein_VI and psbE_GeneID:14412440_photosystem_II_protein_V and (lcl_JACBKZ010000004.1_prot_KAF5953224.1_2104 or psbB_GeneID:14412451_photosystem_II_47_kDa_protein) and AtCg00690 and psbN_GeneID:14412453_photosystem_II_protein_N and psbH_GeneID:14412454_photosystem_II_protein_H and At1g06680 and lcl_JACBKZ010000003.1_prot_KAF5955078.1_1793 and At1g67740 and At1g79040 and At2g06520 and At2g30570 and At3g21055 and (lcl_JACBKZ010000001.1_prot_KAF5961269.1_2353 or lcl_JACBKZ010000002.1_prot_KAF5958184.1_1976) and At4g05180) or (psbA_GeneID:14412515_photosystem_II_protein_D1 and psbK_GeneID:14412389_photosystem_II_protein_K and psbI_GeneID:14412390_photosystem_II_protein_I and psbM_GeneID:14412404_PSII_M_protein and psbD_GeneID:14412409_photosystem_II_protein_D2 and psbC_GeneID:14412410_photosystem_II_44_kDa_protein and psbZ_GeneID:14412412_photosystem_II_protein_Z and psbJ_GeneID:14412437_photosystem_II_protein_J and psbL_GeneID:14412438_photosystem_II_protein_L and psbF_GeneID:14412439_photosystem_II_protein_VI and psbE_GeneID:14412440_photosystem_II_protein_V and (lcl_JACBKZ010000004.1_prot_KAF5953224.1_2104 or psbB_GeneID:14412451_photosystem_II_47_kDa_protein) and AtCg00690 and psbN_GeneID:14412453_photosystem_II_protein_N and psbH_GeneID:14412454_photosystem_II_protein_H and At1g06680 and lcl_JACBKZ010000003.1_prot_KAF5955078.1_1793 and At1g67740 and At1g79040 and At2g06520 and At2g30570 and At3g21055 and (lcl_JACBKZ010000001.1_prot_KAF5961269.1_2353 or lcl_JACBKZ010000002.1_prot_KAF5958184.1_1976) and At4g21280) or (psbA_GeneID:14412515_photosystem_II_protein_D1 and psbK_GeneID:14412389_photosystem_II_protein_K and psbI_GeneID:14412390_photosystem_II_protein_I and psbM_GeneID:14412404_PSII_M_protein and psbD_GeneID:14412409_photosystem_II_protein_D2 and psbC_GeneID:14412410_photosystem_II_44_kDa_protein and psbZ_GeneID:14412412_photosystem_II_protein_Z and psbJ_GeneID:14412437_photosystem_II_protein_J and psbL_GeneID:14412438_photosystem_II_protein_L and psbF_GeneID:14412439_photosystem_II_protein_VI and psbE_GeneID:14412440_photosystem_II_protein_V and (lcl_JACBKZ010000004.1_prot_KAF5953224.1_2104 or psbB_GeneID:14412451_photosystem_II_47_kDa_protein) and AtCg00690 and psbN_GeneID:14412453_photosystem_II_protein_N and psbH_GeneID:14412454_photosystem_II_protein_H and At1g06680 and lcl_JACBKZ010000003.1_prot_KAF5955078.1_1793 and At1g67740 and At1g79040 and At2g06520 and At2g30570 and At3g21055 and At4g05180 and (lcl_JACBKZ010000001.1_prot_KAF5961269.1_2353 or lcl_JACBKZ010000002.1_prot_KAF5958184.1_1976)) or (psbA_GeneID:14412515_photosystem_II_protein_D1 and psbK_GeneID:14412389_photosystem_II_protein_K and psbI_GeneID:14412390_photosystem_II_protein_I and psbM_GeneID:14412404_PSII_M_protein and psbD_GeneID:14412409_photosystem_II_protein_D2 and psbC_GeneID:14412410_photosystem_II_44_kDa_protein and psbZ_GeneID:14412412_photosystem_II_protein_Z and psbJ_GeneID:14412437_photosystem_II_protein_J and psbL_GeneID:14412438_photosystem_II_protein_L and psbF_GeneID:14412439_photosystem_II_protein_VI and psbE_GeneID:14412440_photosystem_II_protein_V and (lcl_JACBKZ010000004.1_prot_KAF5953224.1_2104 or psbB_GeneID:14412451_photosystem_II_47_kDa_protein) and AtCg00690 and psbN_GeneID:14412453_photosystem_II_protein_N and psbH_GeneID:14412454_photosystem_II_protein_H and At1g06680 and lcl_JACBKZ010000003.1_prot_KAF5955078.1_1793 and At1g67740 and At1g79040 and At2g06520 and At2g30570 and At3g21055 and At4g21280 and (lcl_JACBKZ010000001.1_prot_KAF5961269.1_2353 or lcl_JACBKZ010000002.1_prot_KAF5958184.1_1976))

2. superoxide:superoxide oxidoreductase, EC 1.15.1.1
   2 H+, proton + 2 Superoxide <=> O2, oxygen + Hydrogen peroxide  (chloroplast)
   Genes: HYC85_000971 or HYC85_025178

3. Mehler reaction, oxygen reduction from PSI, EC 1.97.1.12
   O2, oxygen + Reduced ferredoxin => Oxidized ferredoxin + Superoxide  (chloroplast)
   Genes: (psaB_GeneID:14412416_photosystem_I_P700_chlorophyll_a_apoprotein_A2 and psaA_GeneID:14412417_photosystem_I_P700_chlorophyll_a_apoprotein_A1 and psaI_GeneID:14412433_PSI_reaction_center_subunit_VIII and psaJ_GeneID:14412445_PSI_reaction_centre_subunit_IX and psaC_GeneID:14412490_photosystem_I_subunit_VII and At1g03130 and At1g08380 and At1g30380 and At1g31330 and At1g52230 and At1g55670 and At2g20260 and At2g46820 and lcl_JACBKZ010000003.1_prot_KAF5954495.1_1210 and At5g64040) or (psaB_GeneID:14412416_photosystem_I_P700_chlorophyll_a_apoprotein_A2 and psaA_GeneID:14412417_photosystem_I_P700_chlorophyll_a_apoprotein_A1 and psaI_GeneID:14412433_PSI_reaction_center_subunit_VIII and psaJ_GeneID:14412445_PSI_reaction_centre_subunit_IX and psaC_GeneID:14412490_photosystem_I_subunit_VII and At1g03130 and At1g08380 and At1g30380 and At1g31330 and At1g55670 and At2g20260 and At2g46820 and At3g16140 and lcl_JACBKZ010000003.1_prot_KAF5954495.1_1210 and At5g64040) or (psaB_GeneID:14412416_photosystem_I_P700_chlorophyll_a_apoprotein_A2 and psaA_GeneID:14412417_photosystem_I_P700_chlorophyll_a_apoprotein_A1 and psaI_GeneID:14412433_PSI_reaction_center_subunit_VIII and psaJ_GeneID:14412445_PSI_reaction_centre_subunit_IX and psaC_GeneID:14412490_photosystem_I_subunit_VII and At1g03130 and At1g08380 and At1g30380 and At1g31330 and At1g52230 and At1g55670 and At2g46820 and lcl_JACBKZ010000003.1_prot_KAF5954495.1_1210 and At4g28750 and At5g64040) or (psaB_GeneID:14412416_photosystem_I_P700_chlorophyll_a_apoprotein_A2 and psaA_GeneID:14412417_photosystem_I_P700_chlorophyll_a_apoprotein_A1 and psaI_GeneID:14412433_PSI_reaction_center_subunit_VIII and psaJ_GeneID:14412445_PSI_reaction_centre_subunit_IX and psaC_GeneID:14412490_photosystem_I_subunit_VII and At1g08380 and At1g30380 and At1g31330 and At1g52230 and At1g55670 and At2g20260 and At2g46820 and At4g02770 and lcl_JACBKZ010000003.1_prot_KAF5954495.1_1210 and At5g64040) or (psaB_GeneID:14412416_photosystem_I_P700_chlorophyll_a_apoprotein_A2 and psaA_GeneID:14412417_photosystem_I_P700_chlorophyll_a_apoprotein_A1 and psaI_GeneID:14412433_PSI_reaction_center_subunit_VIII and psaJ_GeneID:14412445_PSI_reaction_centre_subunit_IX and psaC_GeneID:14412490_photosystem_I_subunit_VII and At1g03130 and At1g08380 and At1g30380 and At1g31330 and At1g55670 and At2g46820 and At3g16140 and lcl_JACBKZ010000003.1_prot_KAF5954495.1_1210 and At4g28750 and At5g64040) or (psaB_GeneID:14412416_photosystem_I_P700_chlorophyll_a_apoprotein_A2 and psaA_GeneID:14412417_photosystem_I_P700_chlorophyll_a_apoprotein_A1 and psaI_GeneID:14412433_PSI_reaction_center_subunit_VIII and psaJ_GeneID:14412445_PSI_reaction_centre_subunit_IX and psaC_GeneID:14412490_photosystem_I_subunit_VII and At1g08380 and At1g30380 and At1g31330 and At1g55670 and At2g20260 and At2g46820 and At3g16140 and At4g02770 and lcl_JACBKZ010000003.1_prot_KAF5954495.1_1210 and At5g64040) or (psaB_GeneID:14412416_photosystem_I_P700_chlorophyll_a_apoprotein_A2 and psaA_GeneID:14412417_photosystem_I_P700_chlorophyll_a_apoprotein_A1 and psaI_GeneID:14412433_PSI_reaction_center_subunit_VIII and psaJ_GeneID:14412445_PSI_reaction_centre_subunit_IX and psaC_GeneID:14412490_photosystem_I_subunit_VII and At1g08380 and At1g30380 and At1g31330 and At1g52230 and At1g55670 and At2g46820 and At4g02770 and lcl_JACBKZ010000003.1_prot_KAF5954495.1_1210 and At4g28750 and At5g64040) or (psaB_GeneID:14412416_photosystem_I_P700_chlorophyll_a_apoprotein_A2 and psaA_GeneID:14412417_photosystem_I_P700_chlorophyll_a_apoprotein_A1 and psaI_GeneID:14412433_PSI_reaction_center_subunit_VIII and psaJ_GeneID:14412445_PSI_reaction_centre_subunit_IX and psaC_GeneID:14412490_photosystem_I_subunit_VII and At1g08380 and At1g30380 and At1g31330 and At1g55670 and At2g46820 and At3g16140 and At4g02770 and lcl_JACBKZ010000003.1_prot_KAF5954495.1_1210 and At4g28750 and At5g64040)

4. photosystem I, EC 1.97.1.12
   Oxidized ferredoxin + Photon + Reduced plastocyanin => Reduced ferredoxin + Oxidized plastocyanin  (chloroplast)
   Genes: (psaB_GeneID:14412416_photosystem_I_P700_chlorophyll_a_apoprotein_A2 and psaA_GeneID:14412417_photosystem_I_P700_chlorophyll_a_apoprotein_A1 and psaI_GeneID:14412433_PSI_reaction_center_subunit_VIII and psaJ_GeneID:14412445_PSI_reaction_centre_subunit_IX and psaC_GeneID:14412490_photosystem_I_subunit_VII and At1g03130 and At1g08380 and At1g30380 and At1g31330 and At1g52230 and At1g55670 and At2g20260 and At2g46820 and lcl_JACBKZ010000003.1_prot_KAF5954495.1_1210 and At5g64040) or (psaB_GeneID:14412416_photosystem_I_P700_chlorophyll_a_apoprotein_A2 and psaA_GeneID:14412417_photosystem_I_P700_chlorophyll_a_apoprotein_A1 and psaI_GeneID:14412433_PSI_reaction_center_subunit_VIII and psaJ_GeneID:14412445_PSI_reaction_centre_subunit_IX and psaC_GeneID:14412490_photosystem_I_subunit_VII and At1g03130 and At1g08380 and At1g30380 and At1g31330 and At1g55670 and At2g20260 and At2g46820 and At3g16140 and lcl_JACBKZ010000003.1_prot_KAF5954495.1_1210 and At5g64040) or (psaB_GeneID:14412416_photosystem_I_P700_chlorophyll_a_apoprotein_A2 and psaA_GeneID:14412417_photosystem_I_P700_chlorophyll_a_apoprotein_A1 and psaI_GeneID:14412433_PSI_reaction_center_subunit_VIII and psaJ_GeneID:14412445_PSI_reaction_centre_subunit_IX and psaC_GeneID:14412490_photosystem_I_subunit_VII and At1g03130 and At1g08380 and At1g30380 and At1g31330 and At1g52230 and At1g55670 and At2g46820 and lcl_JACBKZ010000003.1_prot_KAF5954495.1_1210 and At4g28750 and At5g64040) or (psaB_GeneID:14412416_photosystem_I_P700_chlorophyll_a_apoprotein_A2 and psaA_GeneID:14412417_photosystem_I_P700_chlorophyll_a_apoprotein_A1 and psaI_GeneID:14412433_PSI_reaction_center_subunit_VIII and psaJ_GeneID:14412445_PSI_reaction_centre_subunit_IX and psaC_GeneID:14412490_photosystem_I_subunit_VII and At1g08380 and At1g30380 and At1g31330 and At1g52230 and At1g55670 and At2g20260 and At2g46820 and At4g02770 and lcl_JACBKZ010000003.1_prot_KAF5954495.1_1210 and At5g64040) or (psaB_GeneID:14412416_photosystem_I_P700_chlorophyll_a_apoprotein_A2 and psaA_GeneID:14412417_photosystem_I_P700_chlorophyll_a_apoprotein_A1 and psaI_GeneID:14412433_PSI_reaction_center_subunit_VIII and psaJ_GeneID:14412445_PSI_reaction_centre_subunit_IX and psaC_GeneID:14412490_photosystem_I_subunit_VII and At1g03130 and At1g08380 and At1g30380 and At1g31330 and At1g55670 and At2g46820 and At3g16140 and lcl_JACBKZ010000003.1_prot_KAF5954495.1_1210 and At4g28750 and At5g64040) or (psaB_GeneID:14412416_photosystem_I_P700_chlorophyll_a_apoprotein_A2 and psaA_GeneID:14412417_photosystem_I_P700_chlorophyll_a_apoprotein_A1 and psaI_GeneID:14412433_PSI_reaction_center_subunit_VIII and psaJ_GeneID:14412445_PSI_reaction_centre_subunit_IX and psaC_GeneID:14412490_photosystem_I_subunit_VII and At1g08380 and At1g30380 and At1g31330 and At1g55670 and At2g20260 and At2g46820 and At3g16140 and At4g02770 and lcl_JACBKZ010000003.1_prot_KAF5954495.1_1210 and At5g64040) or (psaB_GeneID:14412416_photosystem_I_P700_chlorophyll_a_apoprotein_A2 and psaA_GeneID:14412417_photosystem_I_P700_chlorophyll_a_apoprotein_A1 and psaI_GeneID:14412433_PSI_reaction_center_subunit_VIII and psaJ_GeneID:14412445_PSI_reaction_centre_subunit_IX and psaC_GeneID:14412490_photosystem_I_subunit_VII and At1g08380 and At1g30380 and At1g31330 and At1g52230 and At1g55670 and At2g46820 and At4g02770 and lcl_JACBKZ010000003.1_prot_KAF5954495.1_1210 and At4g28750 and At5g64040) or (psaB_GeneID:14412416_photosystem_I_P700_chlorophyll_a_apoprotein_A2 and psaA_GeneID:14412417_photosystem_I_P700_chlorophyll_a_apoprotein_A1 and psaI_GeneID:14412433_PSI_reaction_center_subunit_VIII and psaJ_GeneID:14412445_PSI_reaction_centre_subunit_IX and psaC_GeneID:14412490_photosystem_I_subunit_VII and At1g08380 and At1g30380 and At1g31330 and At1g55670 and At2g46820 and At3g16140 and At4g02770 and lcl_JACBKZ010000003.1_prot_KAF5954495.1_1210 and At4g28750 and At5g64040)

Genes: HYC85_000971, HYC85_025178, psaB_GeneID:14412416_photosystem_I_P700_chlorophyll_a_apoprotein_A2, psaA_GeneID:14412417_photosystem_I_P700_chlorophyll_a_apoprotein_A1, psaI_GeneID:14412433_PSI_reaction_center_subunit_VIII, psaJ_GeneID:14412445_PSI_reaction_centre_subunit_IX, psaC_GeneID:14412490_photosystem_I_subunit_VII, At1g03130, At1g08380, At1g30380, At1g31330, At1g52230, At1g55670, At2g20260, At2g46820, lcl_JACBKZ010000003.1_prot_KAF5954495.1_1210, At5g64040, At3g16140, At4g28750, At4g02770, psbA_GeneID:14412515_photosystem_II_protein_D1, psbK_GeneID:14412389_photosystem_II_protein_K, psbI_GeneID:14412390_photosystem_II_protein_I, psbM_GeneID:14412404_PSII_M_protein, psbD_GeneID:14412409_photosystem_II_protein_D2, psbC_GeneID:14412410_photosystem_II_44_kDa_protein, psbZ_GeneID:14412412_photosystem_II_protein_Z, psbJ_GeneID:14412437_photosystem_II_protein_J, psbL_GeneID:14412438_photosystem_II_protein_L, psbF_GeneID:14412439_photosystem_II_protein_VI, psbE_GeneID:14412440_photosystem_II_protein_V, lcl_JACBKZ010000004.1_prot_KAF5953224.1_2104, psbB_GeneID:14412451_photosystem_II_47_kDa_protein, AtCg00690, psbN_GeneID:14412453_photosystem_II_protein_N, psbH_GeneID:14412454_photosystem_II_protein_H, At1g06680, lcl_JACBKZ010000003.1_prot_KAF5955078.1_1793, At1g67740, At1g79040, At2g06520, At2g30570, At3g21055, lcl_JACBKZ010000001.1_prot_KAF5961269.1_2353, lcl_JACBKZ010000002.1_prot_KAF5958184.1_1976, At4g05180, At4g21280

Subsystem: Water-water cycle